One subsystem of The Consensus Genome-Scale Metabolic Model of Yeast (vttresearch/Comp2GPR), a genome-scale metabolic model of Saccharomyces cerevisiae S288C: 9 reactions and 18 genes.

1. aldehyde dehydrogenase (2-phenylethanol, NAD), EC 1.1.1.1
   H+ + NADH + phenylacetaldehyde -> 2-phenylethanol + NAD  (mitochondrion)
   Genes: ADH4
   Evidence: PMID 12499363

2. phenylpyruvate decarboxylase, EC 4.1.1.43
   H+ + keto-phenylpyruvate -> CO2 + phenylacetaldehyde  (cytoplasm)
   Genes: PDC6 or PDC5
   Evidence: PMID 12902239
   Note: MetaNetX ID curated (PR #220)

3. aldehyde dehydrogenase (2-phenylethanol, NAD), EC 1.1.1.-, 1.1.1.1, 1.1.1.284
   H+ + NADH + phenylacetaldehyde -> 2-phenylethanol + NAD  (cytoplasm)
   Genes: SFA1 or ADH4
   Evidence: PMID 12702265

4. aldehyde dehydrogenase (2-phenylethanol, NADP), EC 1.1.1.2
   H+ + NADPH + phenylacetaldehyde -> 2-phenylethanol + NADP(+)  (cytoplasm)
   Genes: ADH7 or ADH6
   Evidence: PMID 11742541, 12423374

5. aldehyde dehydrogenase (phenylacetaldehyde, NAD), EC 1.2.1.3
   H2O + NAD + phenylacetaldehyde -> 2 H+ + NADH + phenylacetic acid  (cytoplasm)
   Genes: HFD1 or ALD3 or ALD2
   Evidence: PMID 8801420

6. 2-phenylacetamide amidohydrolase, EC 3.5.1.4
   H2O + 2-Phenylacetamide <-> ammonium + phenylacetic acid  (cytoplasm)
   Genes: AMD2
   Note: added after new annotation (PR #142)

7. R06790
   H+ + phenylacetic acid -> 4-hydroxyphenyl acetate  (cytoplasm)
   Note: metabolites observed in metabolomics data (PR #156) | MetaNetX ID curated (PR #220)

8. D-amino-acid N-acetyltransferase HPA3 (DNT) (EC 2.3.1.36) (EC 2.3.1.48) (Histone and other protein acetyltransferase 3)
   acetyl-CoA + [protein]-L-lysine <-> CoA + H+ + [protein]-N(6)-acetyl-L-lysine  (cytoplasm)
   Genes: SAS3 or GCN5 or RTT109 or SAS2 or ESA1 or HAT1 or HPA2
   Note: added after new annotation (PR #142)

9. D-phenylalanine N-acetyltransferase, EC 2.3.1.36
   acetyl-CoA + D-phenylalanine -> CoA + N-acetyl-D-phenylalanine  (cytoplasm)
   Genes: HPA3 or HPA2
   Note: New rxns from databases curation (PR #304)

Subsystem: Phenylalanine metabolism